The Consensus Genome-Scale Metabolic Model of Yeast (hongzhonglu/digital_cell_course): Transport [erm, mm]
Organism: Saccharomyces cerevisiae S288C
30 reactions.

1. phosphatidate (1-16:0, 2-16:1) transport, ER membrane-mitochondrial membrane (r_3759)
   phosphatidate (1-16:0, 2-16:1) [endoplasmic reticulum membrane] ⇌ phosphatidate (1-16:0, 2-16:1) [mitochondrial membrane]

2. phosphatidate (1-16:1, 2-16:1) transport, ER membrane-mitochondrial membrane (r_3760)
   phosphatidate (1-16:1, 2-16:1) [endoplasmic reticulum membrane] ⇌ phosphatidate (1-16:1, 2-16:1) [mitochondrial membrane]

3. phosphatidate (1-18:0, 2-16:1) transport, ER membrane-mitochondrial membrane (r_3761)
   phosphatidate (1-18:0, 2-16:1) [endoplasmic reticulum membrane] ⇌ phosphatidate (1-18:0, 2-16:1) [mitochondrial membrane]

4. phosphatidate (1-18:1, 2-16:1) transport, ER membrane-mitochondrial membrane (r_3762)
   phosphatidate (1-18:1, 2-16:1) [endoplasmic reticulum membrane] ⇌ phosphatidate (1-18:1, 2-16:1) [mitochondrial membrane]

5. phosphatidate (1-16:0, 2-18:1) transport, ER membrane-mitochondrial membrane (r_3763)
   phosphatidate (1-16:0, 2-18:1) [endoplasmic reticulum membrane] ⇌ phosphatidate (1-16:0, 2-18:1) [mitochondrial membrane]

6. phosphatidate (1-16:1, 2-18:1) transport, ER membrane-mitochondrial membrane (r_3764)
   phosphatidate (1-16:1, 2-18:1) [endoplasmic reticulum membrane] ⇌ phosphatidate (1-16:1, 2-18:1) [mitochondrial membrane]

7. phosphatidyl-L-serine (1-16:0, 2-16:1) transport, ER membrane-mitochondrial membrane (r_3765)
   phosphatidyl-L-serine (1-16:0, 2-16:1) [endoplasmic reticulum membrane] ⇌ phosphatidyl-L-serine (1-16:0, 2-16:1) [mitochondrial membrane]

8. phosphatidyl-L-serine (1-16:1, 2-16:1) transport, ER membrane-mitochondrial membrane (r_3766)
   phosphatidyl-L-serine (1-16:1, 2-16:1) [endoplasmic reticulum membrane] ⇌ phosphatidyl-L-serine (1-16:1, 2-16:1) [mitochondrial membrane]

9. phosphatidyl-L-serine (1-18:0, 2-16:1) transport, ER membrane-mitochondrial membrane (r_3767)
   phosphatidyl-L-serine (1-18:0, 2-16:1) [endoplasmic reticulum membrane] ⇌ phosphatidyl-L-serine (1-18:0, 2-16:1) [mitochondrial membrane]

10. phosphatidyl-L-serine (1-18:1, 2-16:1) transport, ER membrane-mitochondrial membrane (r_3768)
   phosphatidyl-L-serine (1-18:1, 2-16:1) [endoplasmic reticulum membrane] ⇌ phosphatidyl-L-serine (1-18:1, 2-16:1) [mitochondrial membrane]

11. phosphatidyl-L-serine (1-16:0, 2-18:1) transport, ER membrane-mitochondrial membrane (r_3769)
   phosphatidyl-L-serine (1-16:0, 2-18:1) [endoplasmic reticulum membrane] ⇌ phosphatidyl-L-serine (1-16:0, 2-18:1) [mitochondrial membrane]

12. phosphatidyl-L-serine (1-16:1, 2-18:1) transport, ER membrane-mitochondrial membrane (r_3770)
   phosphatidyl-L-serine (1-16:1, 2-18:1) [endoplasmic reticulum membrane] ⇌ phosphatidyl-L-serine (1-16:1, 2-18:1) [mitochondrial membrane]

13. phosphatidyl-L-serine (1-18:0, 2-18:1) transport, ER membrane-mitochondrial membrane (r_3771)
   phosphatidyl-L-serine (1-18:0, 2-18:1) [endoplasmic reticulum membrane] ⇌ phosphatidyl-L-serine (1-18:0, 2-18:1) [mitochondrial membrane]

14. phosphatidyl-L-serine (1-18:1, 2-18:1) transport, ER membrane-mitochondrial membrane (r_3772)
   phosphatidyl-L-serine (1-18:1, 2-18:1) [endoplasmic reticulum membrane] ⇌ phosphatidyl-L-serine (1-18:1, 2-18:1) [mitochondrial membrane]

15. phosphatidylethanolamine (1-16:0, 2-16:1) transport, mitochondrial membrane-ER membrane (r_3773)
   phosphatidylethanolamine (1-16:0, 2-16:1) [mitochondrial membrane] ⇌ phosphatidylethanolamine (1-16:0, 2-16:1) [endoplasmic reticulum membrane]

16. phosphatidylethanolamine (1-16:1, 2-16:1) transport, mitochondrial membrane-ER membrane (r_3774)
   phosphatidylethanolamine (1-16:1, 2-16:1) [mitochondrial membrane] ⇌ phosphatidylethanolamine (1-16:1, 2-16:1) [endoplasmic reticulum membrane]

17. phosphatidylethanolamine (1-18:0, 2-16:1) transport, mitochondrial membrane-ER membrane (r_3775)
   phosphatidylethanolamine (1-18:0, 2-16:1) [mitochondrial membrane] ⇌ phosphatidylethanolamine (1-18:0, 2-16:1) [endoplasmic reticulum membrane]

18. phosphatidylethanolamine (1-18:1, 2-16:1) transport, mitochondrial membrane-ER membrane (r_3776)
   phosphatidylethanolamine (1-18:1, 2-16:1) [mitochondrial membrane] ⇌ phosphatidylethanolamine (1-18:1, 2-16:1) [endoplasmic reticulum membrane]

19. phosphatidylethanolamine (1-16:0, 2-18:1) transport, mitochondrial membrane-ER membrane (r_3777)
   phosphatidylethanolamine (1-16:0, 2-18:1) [mitochondrial membrane] ⇌ phosphatidylethanolamine (1-16:0, 2-18:1) [endoplasmic reticulum membrane]

20. phosphatidylethanolamine (1-16:1, 2-18:1) transport, mitochondrial membrane-ER membrane (r_3778)
   phosphatidylethanolamine (1-16:1, 2-18:1) [mitochondrial membrane] ⇌ phosphatidylethanolamine (1-16:1, 2-18:1) [endoplasmic reticulum membrane]

21. phosphatidylethanolamine (1-18:0, 2-18:1) transport, mitochondrial membrane-ER membrane (r_3779)
   phosphatidylethanolamine (1-18:0, 2-18:1) [mitochondrial membrane] ⇌ phosphatidylethanolamine (1-18:0, 2-18:1) [endoplasmic reticulum membrane]

22. phosphatidylethanolamine (1-18:1, 2-18:1) transport, mitochondrial membrane-ER membrane (r_3780)
   phosphatidylethanolamine (1-18:1, 2-18:1) [mitochondrial membrane] ⇌ phosphatidylethanolamine (1-18:1, 2-18:1) [endoplasmic reticulum membrane]

23. phosphatidylcholine (1-16:0, 2-16:1) transport, ER membrane-mitochondrial membrane (r_3781)
   phosphatidylcholine (1-16:0, 2-16:1) [endoplasmic reticulum membrane] ⇌ phosphatidylcholine (1-16:0, 2-16:1) [mitochondrial membrane]

24. phosphatidylcholine (1-16:1, 2-16:1) transport, ER membrane-mitochondrial membrane (r_3782)
   phosphatidylcholine (1-16:1, 2-16:1) [endoplasmic reticulum membrane] ⇌ phosphatidylcholine (1-16:1, 2-16:1) [mitochondrial membrane]

25. phosphatidylcholine (1-18:0, 2-16:1) transport, ER membrane-mitochondrial membrane (r_3783)
   phosphatidylcholine (1-18:0, 2-16:1) [endoplasmic reticulum membrane] ⇌ phosphatidylcholine (1-18:0, 2-16:1) [mitochondrial membrane]

26. phosphatidylcholine (1-18:1, 2-16:1) transport, ER membrane-mitochondrial membrane (r_3784)
   phosphatidylcholine (1-18:1, 2-16:1) [endoplasmic reticulum membrane] ⇌ phosphatidylcholine (1-18:1, 2-16:1) [mitochondrial membrane]

27. phosphatidylcholine (1-16:0, 2-18:1) transport, ER membrane-mitochondrial membrane (r_3785)
   phosphatidylcholine (1-16:0, 2-18:1) [endoplasmic reticulum membrane] ⇌ phosphatidylcholine (1-16:0, 2-18:1) [mitochondrial membrane]

28. phosphatidylcholine (1-16:1, 2-18:1) transport, ER membrane-mitochondrial membrane (r_3786)
   phosphatidylcholine (1-16:1, 2-18:1) [endoplasmic reticulum membrane] ⇌ phosphatidylcholine (1-16:1, 2-18:1) [mitochondrial membrane]

29. phosphatidylcholine (1-18:0, 2-18:1) transport, ER membrane-mitochondrial membrane (r_3787)
   phosphatidylcholine (1-18:0, 2-18:1) [endoplasmic reticulum membrane] ⇌ phosphatidylcholine (1-18:0, 2-18:1) [mitochondrial membrane]

30. phosphatidylcholine (1-18:1, 2-18:1) transport, ER membrane-mitochondrial membrane (r_3788)
   phosphatidylcholine (1-18:1, 2-18:1) [endoplasmic reticulum membrane] ⇌ phosphatidylcholine (1-18:1, 2-18:1) [mitochondrial membrane]